A KEGG organism pathway
Organism: Burkholderia multivorans ATCC 17616 (JGI) (Prokaryotes > Bacteria > Betaproteobacteria > Burkholderia)
Projected from a reference pathway through KEGG orthologs, so not all of it need apply to this organism.

Reaction sequence 1
1. beta-D-Glucose 6-phosphate => D-Glucono-1,5-lactone 6-phosphate. beta-D-Glucose 6-phosphate + NADP+ <=> D-Glucono-1,5-lactone 6-phosphate + NADPH + H+ (R02736, EC 1.1.1.363, 1.1.1.49). Catalysed by glucose-6-phosphate 1-dehydrogenase: Bmul_3354, Bmul_2431. Alternatively: beta-D-Glucose 6-phosphate + NAD+ <=> D-Glucono-1,5-lactone 6-phosphate + NADH + H+ (R10907, EC 1.1.1.363). Catalysed by glucose-6-phosphate 1-dehydrogenase: Bmul_3354, Bmul_2431.
2. D-Glucono-1,5-lactone 6-phosphate => 6-Phospho-D-gluconate. D-Glucono-1,5-lactone 6-phosphate + H2O <=> 6-Phospho-D-gluconate (R02035, EC 3.1.1.31). Catalysed by 6-phosphogluconolactonase: Bmul_2432; 6-phosphogluconolactonase: Bmul_1090, Bmul_0955.
3. 6-Phospho-D-gluconate => D-Ribulose 5-phosphate. 6-Phospho-D-gluconate + NADP+ <=> D-Ribulose 5-phosphate + CO2 + NADPH + H+ (R01528, EC 1.1.1.44). Catalysed by 6-phosphogluconate dehydrogenase: Bmul_4676. Alternatively: 6-Phospho-D-gluconate + NAD+ <=> D-Ribulose 5-phosphate + CO2 + NADH + H+ (R10221, EC 1.1.1.343). Catalysed by 6-phosphogluconate dehydrogenase: Bmul_4676.
4. D-Ribulose 5-phosphate <=> D-Xylulose 5-phosphate (R01529, EC 5.1.3.1). Catalysed by ribulose-phosphate 3-epimerase: Bmul_2858.
5. From the product of step 3: D-Ribulose 5-phosphate <=> D-Ribose 5-phosphate. D-Ribose 5-phosphate <=> D-Ribulose 5-phosphate (R01056, EC 5.3.1.6). Catalysed by ribose 5-phosphate isomerase A: Bmul_1683.
6. D-Ribose 5-phosphate + D-Xylulose 5-phosphate <=> Sedoheptulose 7-phosphate + D-Glyceraldehyde 3-phosphate. Sedoheptulose 7-phosphate + D-Glyceraldehyde 3-phosphate <=> D-Ribose 5-phosphate + D-Xylulose 5-phosphate (R01641, EC 2.2.1.1). Catalysed by transketolase: Bmul_4990, Bmul_4991, Bmul_2748.
7. Sedoheptulose 7-phosphate + D-Glyceraldehyde 3-phosphate <=> D-Erythrose 4-phosphate + D-Fructose 6-phosphate (R08575, EC 2.2.1.2). Catalysed by transaldolase: Bmul_0942.
8. D-Erythrose 4-phosphate + D-Xylulose 5-phosphate <=> D-Fructose 6-phosphate + D-Glyceraldehyde 3-phosphate. D-Fructose 6-phosphate + D-Glyceraldehyde 3-phosphate <=> D-Erythrose 4-phosphate + D-Xylulose 5-phosphate (R01067, EC 2.2.1.1). Catalysed by transketolase: Bmul_4990, Bmul_4991, Bmul_2748.
9. D-Fructose 6-phosphate <=> alpha-D-Glucose 6-phosphate. alpha-D-Glucose 6-phosphate <=> D-Fructose 6-phosphate (R13199, EC 5.3.1.9). Catalysed by glucose-6-phosphate isomerase: Bmul_1357.
10. alpha-D-Glucose 6-phosphate <=> beta-D-Glucose 6-phosphate (R02739, EC 5.3.1.9). Catalysed by glucose-6-phosphate isomerase: Bmul_1357.

Reaction sequence 2
1. beta-D-Glucose 6-phosphate => D-Glucono-1,5-lactone 6-phosphate. Reaction R02736 (Bmul_3354, Bmul_2431), as in step 1 of reaction sequence 1.
2. D-Glucono-1,5-lactone 6-phosphate => 6-Phospho-D-gluconate. Reaction R02035 (Bmul_2432, Bmul_1090, Bmul_0955), as in step 2 of reaction sequence 1.
3. 6-Phospho-D-gluconate => 2-Dehydro-3-deoxy-6-phospho-D-gluconate. 6-Phospho-D-gluconate <=> 2-Dehydro-3-deoxy-6-phospho-D-gluconate + H2O (R02036, EC 4.2.1.12). Catalysed by phosphogluconate dehydratase: Bmul_2723.
4. 2-Dehydro-3-deoxy-6-phospho-D-gluconate <=> D-Glyceraldehyde 3-phosphate + Pyruvate (R05605, EC 4.1.2.14). Catalysed by 2-dehydro-3-deoxyphosphogluconate aldolase / (4S)-4-hydroxy-2-oxoglutarate aldolase: Bmul_2722.

Reaction sequence 3 (genes listed for only part of it)
1. D-Ribulose 5-phosphate + Formaldehyde <=> D-arabino-Hex-3-ulose 6-phosphate. Reaction R05338. No gene is listed for this step.
2. D-arabino-Hex-3-ulose 6-phosphate <=> D-Fructose 6-phosphate. Reaction R05339. No gene is listed for this step.
3. D-Fructose 6-phosphate => D-Fructose 1,6-bisphosphate. ATP + D-Fructose 6-phosphate <=> ADP + D-Fructose 1,6-bisphosphate (R00756, EC 2.7.1.11). Catalysed by 6-phosphofructokinase 2: Bmul_5875.
4. D-Fructose 1,6-bisphosphate <=> D-Glyceraldehyde 3-phosphate. D-Fructose 1,6-bisphosphate <=> Glycerone phosphate + D-Glyceraldehyde 3-phosphate (R01068, EC 4.1.2.13). Catalysed by fructose-bisphosphate aldolase, class II: Bmul_0672.

Further reactions
* D-Ribose 5-phosphate <=> 5-Phospho-alpha-D-ribose 1-diphosphate. ATP + D-Ribose 5-phosphate <=> AMP + 5-Phospho-alpha-D-ribose 1-diphosphate (R01049, EC 2.7.6.1). Catalysed by ribose-phosphate pyrophosphokinase: Bmul_5925, Bmul_0513.
* 2-Dehydro-3-deoxy-D-gluconate => 2-Dehydro-3-deoxy-6-phospho-D-gluconate. ATP + 2-Dehydro-3-deoxy-D-gluconate <=> ADP + 2-Dehydro-3-deoxy-6-phospho-D-gluconate (R01541, EC 2.7.1.45). Catalysed by 2-dehydro-3-deoxygluconokinase: Bmul_1526, Bmul_1489.
* D-Glyceraldehyde 3-phosphate => 3-Phospho-D-glycerate. D-Glyceraldehyde 3-phosphate + NADP+ + H2O <=> 3-Phospho-D-glycerate + NADPH + H+ (R01058, EC 1.2.1.9). Catalysed by glyceraldehyde-3-phosphate dehydrogenase (NADP+): Bmul_5161.
* D-Fructose 1,6-bisphosphate => D-Fructose 6-phosphate. D-Fructose 1,6-bisphosphate + H2O <=> D-Fructose 6-phosphate + Orthophosphate (R00762, EC 3.1.3.11). Catalysed by fructose-1,6-bisphosphatase I: Bmul_2381.
* alpha-D-Glucose 6-phosphate <=> beta-D-Fructose 6-phosphate (R02740, EC 5.3.1.9). Catalysed by glucose-6-phosphate isomerase: Bmul_1357.
* D-Gluconic acid => 6-Phospho-D-gluconate. ATP + D-Gluconic acid <=> ADP + 6-Phospho-D-gluconate (R01737, EC 2.7.1.12). Catalysed by gluconokinase: Bmul_2720.
* D-Gluconic acid <=> 2-Keto-D-gluconic acid. D-Gluconic acid + NADP+ <=> 2-Keto-D-gluconic acid + NADPH + H+ (R01739, EC 1.1.1.215). Catalysed by glyoxylate/hydroxypyruvate/2-ketogluconate reductase: Bmul_1528, Bmul_2200.
* D-Gluconic acid => 2-Keto-D-gluconic acid. D-Gluconic acid + FAD <=> 2-Keto-D-gluconic acid + FADH2 (R01741, EC 1.1.99.3). Catalysed by gluconate 2-dehydrogenase alpha chain: Bmul_4381; gluconate 2-dehydrogenase gamma chain: Bmul_4382.
* D-Glucose => D-Glucono-1,5-lactone. D-Glucose + Quinone <=> D-Glucono-1,5-lactone + Hydroquinone (R00305, EC 1.1.5.9). Catalysed by glucose dehydrogenase: Bmul_4094.
* D-Glucono-1,5-lactone => D-Gluconic acid. D-Glucono-1,5-lactone + H2O <=> D-Gluconic acid (R01519, EC 3.1.1.17). Catalysed by gluconolactonase: Bmul_4704.
* D-Ribose <=> D-Ribose 5-phosphate. ATP + D-Ribose <=> ADP + D-Ribose 5-phosphate (R01051, EC 2.7.1.15). Catalysed by ribokinase: Bmul_1627.
* alpha-D-Ribose 1-phosphate <=> D-Ribose 5-phosphate (R01057, EC 5.4.2.2). Catalysed by phosphomannomutase / phosphoglucomutase: Bmul_2497.
* beta-D-Glucose <=> D-Glucono-1,5-lactone. beta-D-Glucose + NAD+ <=> D-Glucono-1,5-lactone + NADH + H+ (R01520, EC 1.1.1.47). Catalysed by glucose 1-dehydrogenase: Bmul_0907.
* beta-D-Glucose <=> D-Glucono-1,5-lactone. beta-D-Glucose + NADP+ <=> D-Glucono-1,5-lactone + NADPH + H+ (R01521, EC 1.1.1.47). Catalysed by glucose 1-dehydrogenase: Bmul_0907.
* Deoxyribose <=> 2-Deoxy-D-ribose 5-phosphate. 2-Deoxy-D-ribose 5-phosphate + ADP <=> Deoxyribose + ATP (R02750, EC 2.7.1.15). Catalysed by ribokinase: Bmul_1627.

The pathway described above: Pentose phosphate pathway - Burkholderia multivorans ATCC 17616 (JGI)
KEGG pathway bmu00030
Class: Metabolism > Carbohydrate metabolism

Modules complete in this genome
* Pentose phosphate pathway (Pentose phosphate cycle) (M00004)
* PRPP biosynthesis, ribose-5P => PRPP (M00005)
* Pentose phosphate pathway, oxidative phase, glucose-6P => ribulose-5P (M00006)
* Pentose phosphate pathway, non-oxidative phase, fructose-6P => ribose-5P (M00007)
* Entner-Doudoroff pathway, glucose-6P => glyceraldehyde-3P + pyruvate (M00008)
